Valine, leucine, and isoleucine metabolism in Helicobacter pylori NQ4161
Subsystem of AGORA2 Helicobacter pylori NQ4161, a genome-scale metabolic model of Helicobacter pylori NQ4161, version 2.01. It holds 15 reactions and 8 genes.
Reactions are grouped by the subsystem they have in other AGORA2 strains.

- (S)-2-Aceto-2-hydroxybutanoate <=> (R)-3-Hydroxy-3-methyl-2-oxopentanoate in the cytoplasm. (S)-2-Aceto-2-hydroxybutanoate isomerase (EC 1.1.1.86, 5.4.99.3), encoded by AYS35_RS03750 or WP_001207759.1 or WP_001207759.1 or AYS35_RS03750.
- (R)-2,3-Dihydroxy-3-methylpentanoate + Nicotinamide adenine dinucleotide phosphate <=> (R)-3-Hydroxy-3-methyl-2-oxopentanoate + proton + Nicotinamide adenine dinucleotide phosphate - reduced in the cytoplasm. (R)-2,3-Dihydroxy-3-methylpentanoate:NADP+ oxidoreductase (EC 1.1.1.86), encoded by WP_001207759.1 or AYS35_RS03750 or WP_001207759.1 or AYS35_RS03750.
- proton + 2 Pyruvate => (S)-2-Acetolactate + Carbon dioxide in the cytoplasm. acetolactate synthase (EC 2.2.1.6), encoded by WP_001232592.1.
- (S)-2-Acetolactate <=> 2-Oxo-3-hydroxyisovalerate in the cytoplasm. (S)-2-Acetolactate isomerase (EC 5.4.99.3, 1.1.1.86), encoded by 992030.3.795.peg.
- (R)-2,3-Dihydroxy-3-methylbutanoate + Nicotinamide adenine dinucleotide phosphate <=> 2-Oxo-3-hydroxyisovalerate + proton + Nicotinamide adenine dinucleotide phosphate - reduced in the cytoplasm. ketol-acid reductoisomerase (2,3-dihydroxy-3-methylbutanoate) (EC 1.1.1.86), encoded by 992030.3.795.peg.
- (R)-2,3-Dihydroxy-3-methylbutanoate + Nicotinamide adenine dinucleotide phosphate <=> (S)-2-Acetolactate + proton + Nicotinamide adenine dinucleotide phosphate - reduced in the cytoplasm. ketol-acid reductoisomerase (2,3-dihydroxy-3-methylbutanoate) (EC 1.1.1.86), encoded by 992030.3.795.peg.
- proton + Pyruvate + Thiamine diphosphate => Carbon dioxide + Hydroxy ethyl Thiamin diphosphate in the cytoplasm. pyruvatethiamin diphosphate acetaldehydetransferase (EC 2.2.1.6), encoded by WP_001232592.1.
- 2-Oxoglutarate + L-isoleucine <=> 3-methyl-2-oxopentanoate + L-glutamate in the cytoplasm. Isoleucine Transaminase (EC 2.6.1.42), encoded by 992030.3.1622_18.peg.
- 3-methyl-2-oxopentanoate + Coenzyme A + Nicotinamide adenine dinucleotide => 2-methylbutanoyl-CoA(4-) + Carbon dioxide + Nicotinamide adenine dinucleotide - reduced in the cytoplasm. 2-oxoisovalerate dehydrogenase (acylating; 3-methyl-2-oxopentanoate) (EC 1.2.1.25), no gene assigned.
- 2-Oxoglutarate + L-leucine <=> 4-methyl-2-oxopentanoate + L-glutamate in the cytoplasm. Leucine Transaminase (EC 2.6.1.42, 2.6.1.6, 2.6.1.67), encoded by 992030.3.1622_18.peg.
- 4-methyl-2-oxopentanoate + Coenzyme A + Nicotinamide adenine dinucleotide <=> Carbon dioxide + Isovaleryl-CoA + Nicotinamide adenine dinucleotide - reduced in the cytoplasm. 2-oxoisovalerate dehydrogenase (acylating; 4-methyl-2-oxopentaoate) (EC 1.2.1.25), no gene assigned.
- 2-Oxoglutarate + L-valine <=> 3-methyl-2-oxobutanoate + L-glutamate in the cytoplasm. Valine Transaminase (EC 2.6.1.42, 2.6.1.6), encoded by 992030.3.1622_18.peg.
- (S)-2-Aceto-2-hydroxybutanoate + proton + Nicotinamide adenine dinucleotide phosphate - reduced <=> (R)-2,3-Dihydroxy-3-methylpentanoate + Nicotinamide adenine dinucleotide phosphate in the cytoplasm. ketol-acid reductoisomerase (2-Acetolactate) (EC 1.1.1.86), encoded by 992030.3.795.peg.
- 2-methylacetoacetyl-CoA(4-) + Coenzyme A => Acetyl-CoA + Propanoyl-CoA in the cytoplasm. 2-Methylacetyl-CoA thiolase (EC 2.3.1.16), encoded by AYS35_RS02085.
- Acetoacetate + Succinyl-CoA <=> Acetoacetyl-CoA + Succinate in the cytoplasm. 3-oxoacid CoA-transferase (Succinyl-CoA: acetoacetate) (EC 2.8.3.5), encoded by AYS35_RS02075 or AYS35_RS02080.